# O-Antigen repeat unit biosynthesis - Streptococcus suis 98HAH33 (serotype 2)
KEGG pathway ssv00542
Organism: Streptococcus suis 98HAH33 (serotype 2) (Prokaryotes > Bacteria > Bacilli > Streptococcus)
Projected from a reference pathway through KEGG orthologs, so not all of it need apply to this organism.
Only part of this genome's gene assignments is listed here.
Class: Metabolism > Glycan biosynthesis and metabolism

Genes
  SSU98_1881: UDP-N-acetylmuramyl pentapeptide phosphotransferase\/UDP-N-acetylglucosamine-1-phosphate transferase [K02851; EC 2.7.8.33, 2.7.8.35]
